blankName (saracardoso/Metabolic_Models): Nicotinate and nicotinamide metabolism
Organism: Homo sapiens
32 reactions and 48 genes.

1. MAR00712, EC 1.1.1.42
   isocitrate + NADP+ => AKG + CO2 + NADPH  (peroxisome)
   Genes: IDH1 or IDH2
   Evidence: PMID 15173171, 10521434 Closed in the default model.

2. MAR03992, EC 1.6.2.2
   2 ferricytochrome B5 + NADH => 2 ferrocytochrome B5 + H+ + NAD+  (cytosol)
   Genes: CYB5R4 or CYB5R3 or CYB5R1 or CYB5R2 or CYB5R5
   Evidence: PMID 2500149, 6841358, 7294831, 8143727 Closed in the default model.

3. MAR04228, EC 1.13.11.6
   3-hydroxyanthranilate + O2 => 2-amino-3-carboxymuconate semialdehyde + H+  (cytosol)
   Genes: HAAO
   Evidence: PMID 12007609

4. MAR04263, EC 3.6.1.22
   H2O + NAD+ => AMP + 2 H+ + nicotinamide D-ribonucleotide  (cytosol)
   Genes: NUDT12

5. MAR04259, EC 3.5.1.42
   H2O + nicotinamide D-ribonucleotide => H+ + NH3 + nicotinate ribonucleotide  (cytosol)
   Evidence: PMID 7021549 Closed in the default model.

6. MAR04252, EC 3.1.3.5
   H2O + nicotinate ribonucleotide => nicotinate D-ribonucleoside + Pi  (cytosol)
   Genes: ACP3 or NT5C2 or NT5C1A or NT5C3A or NT5C or NT5E or NT5C3B or RBAK or NT5C1B or NT5M or NT5C1B-RDH14
   Evidence: PMID 11690631, 17405878, 6284244, 7999131

7. MAR04253
   ATP + nicotinate D-ribonucleoside => ADP + H+ + nicotinate ribonucleotide  (cytosol)
   Genes: NMRK2 or NMRK1

8. MAR04254, EC 2.4.2.11
   H+ + nicotinate + PRPP <=> nicotinate ribonucleotide + PPi  (cytosol)
   Genes: NAPRT
   Evidence: PMID 17604275

9. MAR04257, EC 2.7.7.1, 2.7.7.18
   ATP + H+ + nicotinate ribonucleotide <=> deamido-NAD + PPi  (cytosol)
   Genes: NMNAT2 or NMNAT3 or NMNAT1

10. MAR04255, EC 3.6.1.22, 3.6.1.9
   deamido-NAD + H2O => AMP + 2 H+ + nicotinate ribonucleotide  (cytosol)
   Genes: NUDT12 or ENPP3 or ENPP1
   Evidence: PMID 11579996, 11946484 Closed in the default model.

11. MAR04260, EC 6.3.5.1
   ATP + deamido-NAD + glutamine + H2O => AMP + glutamate + H+ + NAD+ + PPi  (cytosol)
   Genes: NADSYN1
   Evidence: PMID 11947665, 12547821, 2107886

12. MAR04261, EC 6.3.5.1
   ATP + deamido-NAD + NH3 => AMP + NAD+ + PPi  (cytosol)
   Genes: NADSYN1

13. MAR04662, EC 2.4.2.1
   nicotinate D-ribonucleoside + Pi => H+ + nicotinate + ribose-1-phosphate  (cytosol)
   Genes: PNP
   Evidence: PMID 2301, 37803

14. MAR08791, EC 2.4.2.1
   H+ + nicotinamide + ribose-1-phosphate <=> nicotinamide ribonucleoside + Pi  (cytosol)
   Genes: PNP

15. MAR04265, EC 2.7.1.22
   ATP + nicotinamide ribonucleoside => ADP + H+ + nicotinamide D-ribonucleotide  (cytosol)
   Genes: NMRK2 or NMRK1

16. MAR04262, EC 2.4.2.12
   nicotinamide D-ribonucleotide + PPi <=> H+ + nicotinamide + PRPP  (cytosol)
   Genes: NAMPT
   Evidence: PMID 12555668, 1443581, 14612543, 4344987, 6176238

17. MAR07676, EC 2.1.1.1
   nicotinamide + SAM => 1-methylnicotinamide + SAH  (cytosol)
   Genes: NNMT

18. MAR04251, EC 2.4.2.19
   2 H+ + PRPP + quinolinate => CO2 + nicotinate ribonucleotide + PPi  (cytosol)
   Genes: QPRT
   Evidence: PMID 17868694 Closed in the default model.

19. MAR04264, EC 3.1.3.5
   H2O + nicotinamide D-ribonucleotide => nicotinamide ribonucleoside + Pi  (cytosol)
   Genes: ACP3 or NT5C2 or NT5C1A or NT5C3A or NT5C or NT5E or NT5C3B or NT5C1B or NT5M or NT5C1B-RDH14 Closed in the default model.

20. Nicotinamide-Nucleotide Adenylyltransferase (MAR01542), EC 2.7.4.6
   ATP + H+ + nicotinamide D-ribonucleotide => NAD+ + PPi  (cytosol)
   Genes: NMNAT2 or NMNAT3 Closed in the default model.

21. MAR04267, EC 2.7.7.1
   ATP + H+ + nicotinamide D-ribonucleotide => NAD+ + PPi  (mitochondria)
   Genes: NMNAT2 or NMNAT3 or NMNAT1 Closed in the default model.

22. MAR04269, EC 2.7.1.23
   ATP + NAD+ => ADP + H+ + NADP+  (cytosol)
   Genes: NADK or NADK2
   Evidence: PMID 11594753

23. MAR04270, EC 3.1.3.2
   H2O + NADP+ => NAD+ + Pi  (cytosol)
   Genes: ACP3 or ACP5 or ACP4 or ACP1 or PXYLP1 or ACP6 or ACP7 Closed in the default model.

24. MAR04276, EC 2.7.7.1
   ATP + H+ + nicotinate ribonucleotide => deamido-NAD + PPi  (nucleus)
   Genes: NMNAT1 Closed in the default model.

25. MAR04278, EC 6.3.5.1
   ATP + deamido-NAD + NH3 => AMP + NAD+ + PPi  (nucleus)
   Genes: NADSYN1

26. MAR07142, EC 3.2.2.5
   H2O + NAD+ => ADP-ribose + H+ + nicotinamide  (extracellular)
   Genes: CD38 or BST1

27. MAR07143, EC 3.2.2.5
   H2O + NAD+ => ADP-ribose + H+ + nicotinamide  (cytosol)
   Genes: CD38 or BST1

28. MAR07623, EC 2.4.2.31
   [protein]-L-arginine + NAD+ => [protein]-omega-N-(ADP-D-ribosyl)-L-arginine + H+ + nicotinamide  (cytosol)
   Genes: SIRT6 or ART4 or ART1 or ART3 or ART5 Closed in the default model.

29. MAR07625, EC 2.4.2.31
   [protein]-L-arginine + H2O + NAD+ => [protein] + H+ + N(omega)-(ADP-D-ribosyl)-L-arginine + nicotinamide  (cytosol)
   Genes: SIRT6 or ART4 or ART1 or ART3 or ART5 Closed in the default model.

30. MAR07627, EC 3.2.2.5
   H2O + NADP+ => ADP-ribose-2-phosphate + H+ + nicotinamide  (cytosol)
   Genes: CD38 or BST1 Closed in the default model.

31. MAR08788, EC 3.2.2.5
   H2O + NADP+ => ADP-ribose-2-phosphate + H+ + nicotinamide  (extracellular)
   Genes: CD38 or BST1

32. MAR08790, EC 2.7.7.1
   ATP + H+ + nicotinamide D-ribonucleotide => NAD+ + PPi  (nucleus)
   Genes: NMNAT1 Closed in the default model.